Alanine biosynthesis in Staphylococcus aureus subsp. aureus str. Newman
Subsystem of Staphylococcus aureus subsp. aureus str. Newman SEED model (ModelSEED/ProjectNotebooks), a genome-scale metabolic model of Staphylococcus aureus subsp. aureus str. Newman. It holds 3 reactions and 5 genes.

reaction | equation | compartment | EC | gene rule | PMID
L-Valine:2-oxoglutarate aminotransferase | 2-Oxoglutarate + L-Valine <=> L-Glutamate + 3-Methyl-2-oxobutanoate | cytosol | 2.6.1.6 | peg.517 | -
L-cysteine:[ThiI] sulfurtransferase | L-Cysteine + C15811 <=> L-Alanine + C15812 | cytosol | 2.8.1.7 | (peg.1478) or (peg.769) or (peg.1561) | -
L-Alanine racemase | L-Alanine <=> D-Alanine | cytosol | 5.1.1.1 | peg.1922 | -

Genes: peg.1922, peg.517, peg.1478, peg.769, peg.1561